BA (cumbof/muODE): formaldehyde assimilation II (assimilatory RuMP Cycle)
Organism: an organism or community that the file does not name
34 reactions and 5 genes.

- D-fructose-1-phosphate ⇌ Glycerone-phosphate + D-Glyceraldehyde in the cytosol. D-Fructose 1-phosphate D-glyceraldehyde-3-phosphate-lyase (EC 4.1.2.13), encoded by AP009256_1_68.
- D-fructose-1,6-bisphosphate ⇌ Glycerone-phosphate + Glyceraldehyde3-phosphate in the cytosol. D-fructose-1,6-bisphosphate D-glyceraldehyde-3-phosphate-lyase (glycerone-phosphate-forming) (EC 4.1.2.13), encoded by AP009256_1_68.
- Sedoheptulose 1,7-bisphosphate ⇌ D-Erythrose4-phosphate + Glycerone-phosphate in the cytosol. Sedoheptulose 1,7-bisphosphate D-glyceraldehyde-3-phosphate-lyase (EC 4.1.2.13), encoded by AP009256_1_68.
- 1,6-di-O-phosphonato-beta-D-fructofuranose ⇌ Glycerone-phosphate + Glyceraldehyde3-phosphate in the cytosol. beta-D-fructose-1,6-bisphosphate D-glyceraldehyde-3-phosphate-lyase (glycerone-phosphate-forming) (EC 4.1.2.13), encoded by AP009256_1_68.
- D-fructose-6-phosphate + Glyceraldehyde3-phosphate ⇌ D-Erythrose4-phosphate + D-Xylulose5-phosphate in the cytosol. D-Fructose 6-phosphate:D-glyceraldehyde-3-phosphate glycolaldehyde transferase (EC 2.2.1.1), encoded by AP009256_1_860.
- D-Ribulose5-phosphate ⇌ D-Xylulose5-phosphate in the cytosol. D-Ribulose-5-phosphate 3-epimerase (EC 5.1.3.1), encoded by AP009256_1_820.
- Glyceraldehyde3-phosphate + Sedoheptulose7-phosphate ⇌ ribose-5-phosphate + D-Xylulose5-phosphate in the cytosol. Sedoheptulose-7-phosphate:D-glyceraldehyde-3-phosphate glycolaldehyde transferase (EC 2.2.1.1), encoded by AP009256_1_860.
- ribose-5-phosphate ⇌ D-Ribulose5-phosphate in the cytosol. D-ribose-5-phosphate aldose-ketose-isomerase (EC 5.3.1.6), encoded by AP009256_1_372.
- alpha-D-Ribose 5-phosphate ⇌ D-Ribulose5-phosphate in the cytosol. D-ribose-5-phosphate aldose-ketose-isomerase (EC 5.3.1.6), encoded by AP009256_1_372.
- ribose-5-phosphate + Aminofructose 6-phosphate ⇌ Sedoheptulose7-phosphate + Iminoerythrose 4-phosphate in the cytosol. sedoheptulose-7-phosphate:D-glyceraldehyde-3-phosphate glycolaldehydetransferase (EC 2.2.1.1), encoded by AP009256_1_860.
- Glyceraldehyde3-phosphate + Sedoheptulose7-phosphate ⇌ D-fructose-6-phosphate + D-Erythrose4-phosphate in the cytosol. sedoheptulose-7-phosphate:D-glyceraldehyde-3-phosphate glyceronetransferase (EC 2.2.1.2), encoded by AP009256_1_861.
- ATP + D-fructose-6-phosphate → H+ + ADP + D-fructose-1,6-bisphosphate in the cytosol. ATP:D-fructose-6-phosphate 1-phosphotransferase (EC 2.7.1.11), no gene assigned.
- CTP + D-fructose-6-phosphate → H+ + CDP + D-fructose-1,6-bisphosphate in the cytosol. CTP:D-fructose-6-phosphate 1-phosphotransferase (EC 2.7.1.11), no gene assigned.
- UTP + D-fructose-6-phosphate → H+ + UDP + D-fructose-1,6-bisphosphate in the cytosol. UTP:D-fructose-6-phosphate 1-phosphotransferase (EC 2.7.1.11), no gene assigned.
- ITP + D-fructose-6-phosphate → H+ + IDP + D-fructose-1,6-bisphosphate in the cytosol. ITP:D-fructose-6-phosphate 1-phosphotransferase (EC 2.7.1.11), no gene assigned.
- Glyceraldehyde3-phosphate + 6-O-phosphonato-beta-D-fructofuranose ⇌ D-Erythrose4-phosphate + D-Xylulose5-phosphate in the cytosol. beta-D-Fructose 6-phosphate:D-glyceraldehyde-3-phosphate glycolaldehyde transferase (EC 2.2.1.1), encoded by AP009256_1_860.
- TPP + D-Xylulose5-phosphate ⇌ Glyceraldehyde3-phosphate + 2-(1,2-Dihydroxyethyl)-TPP in the cytosol. D-xylulose-5-phosphate:thiamin diphosphate glycolaldehydetransferase (EC 2.2.1.1), encoded by AP009256_1_860.
- Glyceraldehyde3-phosphate + Sedoheptulose7-phosphate ⇌ D-Xylulose5-phosphate + alpha-D-Ribose 5-phosphate in the cytosol. Sedoheptulose-7-phosphate:D-glyceraldehyde-3-phosphate glycolaldehyde transferase (EC 2.2.1.1), encoded by AP009256_1_860.
- Aminofructose 6-phosphate + alpha-D-Ribose 5-phosphate ⇌ Sedoheptulose7-phosphate + Iminoerythrose 4-phosphate in the cytosol. sedoheptulose-7-phosphate:D-glyceraldehyde-3-phosphate glycolaldehydetransferase (EC 2.2.1.1), encoded by AP009256_1_860.
- ATP + Sedoheptulose7-phosphate → H+ + ADP + Sedoheptulose 1,7-bisphosphate in the cytosol. ATP:Sedoheptulose 7-phosphate 1-phosphotransferase (EC 2.7.1.11), no gene assigned.
- CTP + Sedoheptulose7-phosphate → H+ + CDP + Sedoheptulose 1,7-bisphosphate in the cytosol. CTP:Sedoheptulose 7-phosphate 1-phosphotransferase (EC 2.7.1.11), no gene assigned.
- UTP + Sedoheptulose7-phosphate → H+ + UDP + Sedoheptulose 1,7-bisphosphate in the cytosol. UTP:Sedoheptulose 7-phosphate 1-phosphotransferase (EC 2.7.1.11), no gene assigned.
- ITP + Sedoheptulose7-phosphate → H+ + IDP + Sedoheptulose 1,7-bisphosphate in the cytosol. ITP:Sedoheptulose 7-phosphate 1-phosphotransferase (EC 2.7.1.11), no gene assigned.
- TPP + Sedoheptulose7-phosphate ⇌ ribose-5-phosphate + 2-(1,2-Dihydroxyethyl)-TPP in the cytosol. D-Sedoheptulose-7-phosphate:thiamin diphosphate glycolaldehydetransferase (EC 2.2.1.1), encoded by AP009256_1_860.
- TPP + Sedoheptulose7-phosphate ⇌ 2-(1,2-Dihydroxyethyl)-TPP + alpha-D-Ribose 5-phosphate in the cytosol. D-Sedoheptulose-7-phosphate:thiamin diphosphate glycolaldehydetransferase (EC 2.2.1.1), encoded by AP009256_1_860.
- ATP + D-Tagatose 6-phosphate → H+ + ADP + D-Tagatose 1,6-biphosphate in the cytosol. ATP:D-tagatose-6-phosphate 1-phosphotransferase (EC 2.7.1.11), no gene assigned.
- CTP + D-Tagatose 6-phosphate → H+ + CDP + D-Tagatose 1,6-biphosphate in the cytosol. CTP:D-Tagatose 6-phosphate 1-phosphotransferase (EC 2.7.1.11), no gene assigned.
- UTP + D-Tagatose 6-phosphate → H+ + UDP + D-Tagatose 1,6-biphosphate in the cytosol. UTP:D-Tagatose 6-phosphate 1-phosphotransferase (EC 2.7.1.11), no gene assigned.
- ITP + D-Tagatose 6-phosphate → H+ + IDP + D-Tagatose 1,6-biphosphate in the cytosol. ITP:D-Tagatose 6-phosphate 1-phosphotransferase (EC 2.7.1.11), no gene assigned.
- CTP + 6-O-phosphonato-beta-D-fructofuranose → H+ + CDP + 1,6-di-O-phosphonato-beta-D-fructofuranose in the cytosol. CTP:D-fructose-6-phosphate 1-phosphotransferase (EC 2.7.1.11), no gene assigned.
- UTP + 6-O-phosphonato-beta-D-fructofuranose → H+ + UDP + 1,6-di-O-phosphonato-beta-D-fructofuranose in the cytosol. UTP:D-fructose-6-phosphate 1-phosphotransferase (EC 2.7.1.11), no gene assigned.
- ITP + 6-O-phosphonato-beta-D-fructofuranose → H+ + IDP + 1,6-di-O-phosphonato-beta-D-fructofuranose in the cytosol. ITP:D-fructose-6-phosphate 1-phosphotransferase (EC 2.7.1.11), no gene assigned.
- ATP + 6-O-phosphonato-beta-D-fructofuranose → H+ + ADP + 1,6-di-O-phosphonato-beta-D-fructofuranose in the cytosol. ATP:D-fructose-6-phosphate 1-phosphotransferase (EC 2.7.1.11), no gene assigned.
- L-ribulose-5-phosphate ⇌ L-Xylulose 5-phosphate in the cytosol. Ribulose Phosphate 3 Epimerase (EC 5.1.3.1), encoded by AP009256_1_820.

Genes: AP009256_1_372, AP009256_1_860, AP009256_1_68, AP009256_1_820, AP009256_1_861